EMBL GEMs Bradyrhizobium japonicum USDA 6: Lysine biosynthesis
Organism: Bradyrhizobium japonicum USDA 6
3 reactions and 2 genes.
The model file names no subsystems; reactions are grouped by the subsystem or pathway that their identifiers have in BiGG, VMH, KEGG or MetaCyc, so a group may be only a fragment of its pathway.

- Acetyl-CoA + H2O + 2,3,4,5-Tetrahydrodipicolinate → CoA + N-Acetyl-L-2-amino-6-oxopimelate in the cytosol. L-2,3,4,5-tetrahydrodipicolinate N2-acetyltransferase (EC 2.3.1.89), encoded by WP_014490671.1.
- L-Glutamate + N-Acetyl-L-2-amino-6-oxopimelate ⇌ 2-Oxoglutarate + N6-Acetyl-LL-2,6-diaminoheptanedioate in the cytosol. E N-acetyl-L,L-diaminopimelate aminotransferase (EC 2.6.1.-), encoded by WP_014495183.1.
- H2O + N6-Acetyl-LL-2,6-diaminoheptanedioate ⇌ LL-2,6-Diaminoheptanedioate + Acetate in the cytosol. N-acetyl-L,L-diaminopimelate deacetylase (EC 3.5.1.47), no gene assigned.

Genes: WP_014495183.1, WP_014490671.1